Achromobacter xylosoxidans GCA_001299195.1 (cristalzucsd/Achromobacter_xylosoxidans): Exchange and demand reactions
Organism: Achromobacter xylosoxidans
356 reactions.

Boundary reactions, extracellular, both ways: Phosphate; CO2; Iron (Fe3+); H+; Manganese; Succinate; Fe2+; Zinc; Magnesium; Calcium; Nickel; Copper; Selenate; Co2+; H2O; Molybdate; Sulfate; Ammonium; Potassium; Sodium; Chloride; O2; Tungstate; Selenite.

Boundary reactions, extracellular, leaves the system: L-Methionine; L-Methionine Sulfoxide; N-Acetyl-D-glucosamine; Cellobiose; L-Carnitine; Hypoxanthine; L-Isoleucine; Choline; L-Lactate; L-Leucine; D-Gluconate; Nitrate; Ornithine; L-Glutamine; L-Proline; Glycerol; D-Mannose; Adenine; 4-Aminobutanoate; Acetate; 2-Oxoglutarate; L-Alanine; L-Arginine; L-Aspartate; Pyruvate; Thymidine; D-Ribose; L-Tyrosine; Cytidine; Deoxycytidine; Fumarate; D-Sorbitol; L-Glutamate; Guanine; Biotin; Putrescine; Spermidine; Thymine; Xanthosine; D-Glucose; Allantoin; Uracil; L-Valine; Xanthine; Deoxyguanosine; L-Arabinose; D-Fructose; D-Galactose; D-Xylose; Deoxyuridine; Formate; Glycine; Hydrogen; L-Lysine; L-Serine; Thiamin; L-Tryptophan; Deoxyinosine; FMN; Oxidized glutathione; Trimethylamine N-oxide; Acetaldehyde; Melibiose; Sucrose; Trehalose; Hexadecenoate (n-C16:1); D-Lactate; Tetradecenoate (n-C14:1); Hydrogen sulfide; Reduced glutathione; Meso-2,6-Diaminoheptanedioate; N-Acetylneuraminate; AMP; Dihydroxyacetone; L-Fucose; D-Methionine; L-tartrate; Taurine; Maltopentaose; D-Glyceraldehyde; D-Glucuronate; NMN; Urea; D-Fructose 6-phosphate; L-Rhamnose; Tetradecanoate (n-C14:0); Glycolate; D-Glucose 6-phosphate; 2-Dehydro-3-deoxy-D-gluconate; S-Methyl-L-methionine; D-Galactarate; L-Idonate; Indole; 3-hydroxycinnamic acid; Acetoacetate; N-Acetyl-D-mannosamine; D-Galacturonate; Adenosine; Inosine; Glycerol 3-phosphate; Butyrate (n-C4:0); Lactose; Octadecanoate (n-C18:0); Cob(I)alamin; Nicotinate; Deoxyadenosine; D-Serine; D-Glucosamine 6-phosphate; 1,5-Diaminopentane; Octadecenoate (n-C18:1); Cyanate; D-Galactonate; Glycine betaine; Sulfite; L-Ascorbate; Beta-Alanine; Agmatine; Myo-Inositol hexakisphosphate; Phosphonate; Hexanoate (n-C6:0); L-Lyxose; N-Acetylmuramate; Decanoate (n-C10:0); D-Allose; Octanoate (n-C8:0); Gamma-butyrobetaine; L-Xylulose; GDP; GTP; Trimethylamine; D-Fructuronate; Maltotriose; Cobinamide; Aerobactin; Coprogen; Methane; Adenosylcobalamin; Propionate (n-C3:0); Nitric oxide; Flavin adenine dinucleotide oxidized; Methanol; Fe(III)dicitrate; Fe(III)hydroxamate; Ferrichrome; Fe-enterobactin; Generic ferrioxamine-Fe-III; 3 AMP; Guanosine 3 phosphate; 3 UMP; (R)-Glycerate.

Boundary reactions, extracellular, leaves the system: (enterobacterial common antigen)x4 core oligosaccharide lipid A; D-Malate; Mercury charged 2; Protoheme; Methanesulfonate; 2',3'-Cyclic AMP; 2',3'-Cyclic GMP; 2',3'-Cyclic UMP; Sulfoacetate; Butanesulfonate; Ethanesulfonate; Tyramine; IMP; Fe(III)hydoxamate, unloaded; 2,3-diaminopropionate; Cadmium; Enterochelin; Ferrichrome minus Fe(III); Cys Gly; N,N'-diacetylchitobiose; GMP; Hydrogen peroxide; UMP; Pyridoxamine; Fructoselysine; Phosphoethanolamine KDO(2)-lipid (A); Hepta-acylated core oligosaccharide lipid A (E. coli); Ethanolamine; Hexadecanoate (n-C16:0); D-Glucarate; D-Alanine; D-Mannitol; Maltose; (R)-Pantothenate; L-Asparagine; Citrate; L-Malate; D-Glucosamine; Myo-Inositol; L-Phenylalanine; L-Threonine; Uridine; Dodecanoate (n-C12:0); Alpha-D-Ribose 5-phosphate; Glycerol 2-phosphate; Hepta-acylated KDO(2)-lipid (A); CMP; Maltohexaose; Cytosine; Ethanol; Sn-Glycero-3-phosphoethanolamine; Phenylacetaldehyde; L-Histidine; Dimethyl sulfoxide; (S)-Propane-1,2-diol; Phenylpropanoate; N-Acetyl-D-glucosamine 1-phosphate; Galactitol; D-Glucuronate 1-phosphate; L-Threonine O-3-phosphate; Formaldehyde; Pyridoxine; N-Acetyl-D-galactosamine; Sulfur dioxide; Dimethyl sulfide; N-Acetyl-D-galactosamine 1-phosphate; Hydrogen cyanide; Phosphotyrosine; UDP-N-acetyl-D-glucosamine; UDP-N-acetyl-D-galactosamine; UDPglucose; UDPgalactose; UDP-D-glucuronate; 1,4-alpha-D-glucan; O-Phospho-L-serine; Xanthosine 5'-phosphate; DAMP; DIMP C10H12N4O7P; Isethionic acid; Arsenite; Thiocyanate; Ferric 2,3-dihydroxybenzoylserine; Ferroxamine minus Fe(3); Sn-Glycero-3-phosphocholine; Glycerophosphoglycerol; Sn-Glycero-3-phospho-1-inositol; Glycerophosphoserine; Phenethylamine; 3,4-Dihydroxyphenylacetaldehyde; L-Cysteine; Guanosine; Orotate; 2(alpha-D-Mannosyl)-D-glycerate; L-methionine-R-sulfoxide; DGMP; 4-Hydroxyphenylacetaldehyde; 3-(3-hydroxy-phenyl)propionate; D-Mannose 6-phosphate; Thiosulfate; Nitrous oxide; Maltotetraose; D-Alanyl-D-alanine; DTMP; Lipoate; Pyridoxal; D-Glucose 1-phosphate; L-Prolinylglycine; Beta D-Galactose; DUMP; (R)-Propane-1,2-diol; Superoxide anion; Alpha-D-Galactose 1-phosphate; DCMP; 2',3'-Cyclic CMP; 3 CMP; Urate; Shikimate; Coprogen unloaded (no Fe(III)); Silver; D-Cysteine; O-Acetyl-L-serine; Cu+; Aerobactin minus Fe3; Dopamine; D-tartrate; L-Galactonate; L-Homoserine; D-Carnitine; L-alanine-D-glutamate-meso-2,6-diaminoheptanedioate-D-alanine; 5-Dehydro-D-gluconate; L-alanine-D-glutamate-meso-2,6-diaminoheptanedioate; Psicoselysine; N-Acetyl-D-glucosamine(anhydrous)N-Acetylmuramic acid; Propanal; L-alanine-D-glutamate; 5-Methylthio-D-ribose; L-alanine-L-glutamate; Tetracycline; Minocycline; Arbutin; D-Xylonate; (2R,4S)-2-methyl-2,3,3,4-tetrahydroxytetrahydrofuran; Doxorubicin; 2,3-Dihydroxypropane-1-sulfonate; Cesium ion; Fusidic acid; Methylphosphonic acid; Chloramphenicol; Novobiocin; 2 Deoxy D glucose.

Boundary reactions, extracellular, leaves the system: Sulphoquinovose; 4-aminobenzoyl-glutamate; Rifampin; 1-O-methyl-Beta-D-glucuronate; Quinate; 3-Hydroxypropanoate; 2-Oxobutanoate; Glyoxylate; Glycogen; Gamma-glutamyl-gamma aminobutyric acid; 4-Hydroxybenzoate; Oxalate; N-Acetyl-L-glutamate; D-Glutamate; L-Citrulline; Hydroxylamine; Gly asp L; Gly glu L; L alanylglycine; Gly pro L; Ala L asp L; Ala Gln; Ala L glu L; Ala His; Ala Leu; Ala L Thr L; Gly asn L; Gly Gln; Gly Met; Met L ala L.

Boundary reactions, cytoplasm, leaves the system: Uracil.

Boundary reactions, extracellular, closed by default: Nitrite.